dTMP de novo biosynthesis (mitochondrial) in an organism or community that the file does not name
Subsystem of filtered-Reactions.tbl (DriesClose/Validation-PaRMMoSaHN), a genome-scale metabolic model of an organism or community that the file does not name. It holds 10 reactions and 3 genes.

1. 5,10-Methylenetetrahydrofolate:dUMP C-methyltransferase (rxn01520_c0), EC 2.1.1.45
   5-10-Methylenetetrahydrofolate + dUMP → Dihydrofolate + dTMP  (cytosol)
   Genes: MAHDIM_08370
   KEGG R02101; MetaNetX MNXR104889

2. TMDSf (rxn11007_c0), EC 2.1.1.45
   5-10-Methylenetetrahydrofolate + dUMP + FMNH2 ⇌ H+ + FMN + Tetrahydrofolate + dTMP  (cytosol)
   Genes: MAHDIM_08370

3. 5,6,7,8-Tetrahydrofolate:NAD+ oxidoreductase (rxn00684_c0), EC 1.5.1.3, 1.5.1.4
   NAD + Tetrahydrofolate ⇌ H+ + NADH + Dihydrofolate  (cytosol)
   Genes: MAHDIM_06550
   KEGG R00936; MetaNetX MNXR97402

4. 5,6,7,8-Tetrahydrofolate:NADP+ oxidoreductase (rxn00686_c0), EC 1.5.1.3, 1.5.1.4
   NADP + Tetrahydrofolate ⇌ H+ + NADPH + Dihydrofolate  (cytosol)
   Genes: MAHDIM_06550
   KEGG R00939; MetaNetX MNXR97401

5. Dihydrofolate:NAD+ oxidoreductase (rxn01601_c0), EC 1.5.1.3, 1.5.1.4
   NAD + Dihydrofolate ⇌ H+ + NADH + Folate  (cytosol)
   Genes: MAHDIM_06550
   KEGG R02235; MetaNetX MNXR97399

6. Dihydrofolate:NADP+ oxidoreductase (rxn01602_c0), EC 1.5.1.3, 1.5.1.4
   H+ + NADPH + Folate → NADP + Dihydrofolate  (cytosol)
   Genes: MAHDIM_06550
   KEGG R02236; MetaNetX MNXR97400

7. 5,6,7,8-tetrahydrofolate:NADP+ oxidoreductase (rxn12649_c0), EC 1.5.1.3, 1.5.1.4
   2 H+ + 2 NADPH + Folate → 2 NADP + Tetrahydrofolate  (cytosol)
   Genes: MAHDIM_06550
   KEGG R00940; MetaNetX MNXR104810

8. 5,10-Methylenetetrahydrofolate:glycine hydroxymethyltransferase (rxn00692_c0), EC 2.1.2.1
   H2O + Glycine + 5-10-Methylenetetrahydrofolate ⇌ L-Serine + Tetrahydrofolate  (cytosol)
   Genes: MAHDIM_03505
   KEGG R00945; MetaNetX MNXR100142

9. 5,10-methylenetetrahydromethanopterin:glycine hydroxymethyltransferase (rxn15964_c0), EC 2.1.2.1
   L-Serine + H4MPT → H2O + Glycine + 5,10-Methylenetetrahydromethanopterin  (cytosol)
   Genes: MAHDIM_03505

10. 5,6,7,8-Tetrahydrofolate:NAD+ oxidoreductase (rxn14120_c0), EC 1.5.1.3, 1.5.1.4
   2 H+ + 2 NADH + Folate → 2 NAD + Tetrahydrofolate  (cytosol)
   Genes: MAHDIM_06550
   KEGG R00937; MetaNetX MNXR104809

Genes: MAHDIM_06550, MAHDIM_03505, MAHDIM_08370